SGB_006 (petemeng/metagenomics-best-practices): pyruvate fermentation to (R)-acetoin I
Organism: an organism or community that the file does not name
10 reactions and 6 genes.

1. Acetoin:NAD+ oxidoreductase, EC 1.1.1.303
   NAD + ACTN ⇌ H+ + NADH + DTYL  (cytosol)
   Genes: SGB_006__k141_11531_13 or SGB_006__k141_6409_2

2. (R)-Acetoin:NAD+ oxidoreductase, EC 1.1.1.303
   NADP + ACTN ⇌ H+ + NADPH + DTYL  (cytosol)
   Genes: SGB_006__k141_11531_13 or SGB_006__k141_6409_2

3. (R)-Acetoin:NAD+ oxidoreductase, EC 1.1.1.303
   NAD + (-)-acetoin ⇌ H+ + NADH + DTYL  (cytosol)
   Genes: SGB_006__k141_11531_13 or SGB_006__k141_6409_2

4. pyruvate:pyruvate acetaldehydetransferase (decarboxylating), EC 2.2.1.6
   H+ + 2 Pyruvate → CO2 + ALCTT  (cytosol)
   Genes: SGB_006__k141_16279_8 and (SGB_006__k141_17799_2 or SGB_006__k141_53500_1)

5. 2-Acetolactate pyruvate-lyase (carboxylating), EC 2.2.1.6
   ALCTT + TPP ⇌ Pyruvate + 2-Hydroxyethyl-ThPP  (cytosol)
   Genes: SGB_006__k141_16279_8 and (SGB_006__k141_17799_2 or SGB_006__k141_53500_1)

6. pyruvate:thiamin diphosphate acetaldehydetransferase (decarboxylating), EC 1.2.4.1
   H+ + Pyruvate + TPP → CO2 + 2-Hydroxyethyl-ThPP  (cytosol)
   Genes: (SGB_006__k141_16279_8 or SGB_006__k141_52449_2) and (SGB_006__k141_17799_2 or SGB_006__k141_53500_1)

7. (S)-2-Aceto-2-hydroxybutanoate pyruvate-lyase (carboxylating), EC 2.2.1.6
   2-Hydroxyethyl-ThPP + 2-Oxobutyrate ⇌ TPP + 2-Aceto-2-hydroxybutanoate  (cytosol)
   Genes: SGB_006__k141_16279_8 and (SGB_006__k141_17799_2 or SGB_006__k141_53500_1)

8. (S)-2-Acetolactate pyruvate-lyase (carboxylating), EC 2.2.1.6
   TPP + (2S)-2-hydroxy-2-methyl-3-oxobutanoate ⇌ Pyruvate + 2-Hydroxyethyl-ThPP  (cytosol)
   Genes: SGB_006__k141_16279_8 and (SGB_006__k141_17799_2 or SGB_006__k141_53500_1)

9. pyruvate:2-oxobutanoate acetaldehydetransferase (decarboxylating), EC 2.2.1.6
   H+ + Pyruvate + 2-Oxobutyrate → CO2 + 2-Aceto-2-hydroxybutanoate  (cytosol)
   Genes: SGB_006__k141_16279_8 and (SGB_006__k141_17799_2 or SGB_006__k141_53500_1)

10. pyruvate:pyruvate acetaldehydetransferase (decarboxylating), EC 2.2.1.6
   H+ + 2 Pyruvate → CO2 + (2S)-2-hydroxy-2-methyl-3-oxobutanoate  (cytosol)
   Genes: SGB_006__k141_16279_8 and (SGB_006__k141_17799_2 or SGB_006__k141_53500_1)

Genes: SGB_006__k141_16279_8, SGB_006__k141_17799_2, SGB_006__k141_53500_1, SGB_006__k141_52449_2, SGB_006__k141_11531_13, SGB_006__k141_6409_2